Pentose and glucuronate interconversions in Streptococcus parauberis NCFD 2020
Subsystem of AGORA2 Streptococcus parauberis NCFD 2020, a genome-scale metabolic model of Streptococcus parauberis NCFD 2020, version 2.01. It holds 16 reactions and 17 genes.

1. arabinose-5-phosphate isomerase (A5PISO), EC 5.3.1.13
   D-ribulose 5-phosphate(2-) ⇌ D-Arabinose 5-phosphate  (cytosol)
   Genes: kduI [SPB_RS06630]

2. L-arabinitol:NADP oxidoreductase (ABTOXy), EC 1.1.1.21
   L-arabinitol + Nicotinamide adenine dinucleotide phosphate ⇌ L-arabinose + proton + Nicotinamide adenine dinucleotide phosphate - reduced  (cytosol)
   Genes: SPB_RS05755 or SPB_RS03840

3. L-arabinose isomerase (ARAI), EC 5.3.1.4
   L-arabinose ⇌ L-Ribulose  (cytosol)
   Genes: SPB_RS02715 or manA [SPB_RS06175] or manA [WP_003105701.1]

4. 2-dehydro-3-deoxygluconokinase (DDGLK), EC 2.7.1.178, 2.7.1.45
   2-Dehydro-3-deoxy-D-gluconate + ATP → 2-Dehydro-3-deoxy-D-gluconate 6-phosphate + ADP + proton  (cytosol)
   Genes: SPB_RS06610

5. 2-deoxy-D-gluconate 3-dehydrogenase (DGC3D2)
   2-Dehydro-3-deoxy-D-gluconate + Nicotinamide adenine dinucleotide ⇌ 2,5-Diketo-3-deoxy-D-gluconate + proton + Nicotinamide adenine dinucleotide - reduced  (cytosol)
   Genes: SPB_RS05325 [WP_003105209.1] or SPB_RS06620 or SPB_RS05325

6. 2-deoxy-D-gluconate 3-dehydrogenase (DOGDH)
   2-Deoxy-D-gluconate + Nicotinamide adenine dinucleotide ⇌ 3-Dehydro-2-deoxy-D-gluconate + proton + Nicotinamide adenine dinucleotide - reduced  (cytosol)
   Genes: SPB_RS05325 or SPB_RS05325 [WP_003105209.1] or SPB_RS06620

7. GDP-L-galactose phosphorylase (GDPGALP)
   hydrogenphosphate + GDP-L-galactose ⇌ D-galactopyranose 1-phosphate + GDP + proton  (cytosol)
   Genes: SPB_RS01655 [WP_003102825.1]

8. D-Gluconate:NAD+ 5-oxidoreductase (GLCNOR)
   D-gluconate + Nicotinamide adenine dinucleotide ⇌ 5-Dehydro-D-gluconate + proton + Nicotinamide adenine dinucleotide - reduced  (cytosol)
   Genes: SPB_RS06620 [WP_003103636.1]

9. D-Galactono-1,4-lactone hydroxyacylhydrolase (GLHAH)
   gamma-D-Galactonolactone + Water ⇌ D-Galactonate + proton  (cytosol)
   Genes: pth [WP_003105422.1]

10. ATP:D-galacturonate 1-phosphotransferase (GLRNTPT)
   ATP + D-Galacturonate ⇌ ADP + D-Galacturonate 1-phosphate  (cytosol)
   Genes: udk [WP_003104936.1]

11. ATP:D-ribulose-5-phosphate 1-phosphotransferase (PRKIN), EC 2.7.1.19
   ATP + D-ribulose 5-phosphate(2-) ⇌ ADP + proton + D-Ribulose 1,5-bisphosphate  (cytosol)
   Genes: SPB_RS05190 [WP_003103807.1]

12. L-ribulose-5-phosphate 3-epimerase (RB5PE), EC 5.1.3.22, 5.-.-.-
   L-Ribulose 5-phosphate ⇌ L-Xylulose 5-phosphate  (cytosol)
   Genes: 873447.3.1380_38.peg

13. L-ribulose-phosphate 4-epimerase (RBP4E), EC 5.1.3.4
   L-Ribulose 5-phosphate ⇌ D-xylulose 5-phosphate(2-)  (cytosol)
   Genes: SPB_RS10600 [WP_003105096.1] or SPB_RS10600

14. UDP galactose:undecaprenyl-phosphate galactose phosphotransferase (UCPGPT)
   Undecaprenyl phosphate + UDP-D-galactose(2-) ⇌ alpha-D-Galactosyl-diphosphoundecaprenol + UMP  (cytosol)
   Genes: SPB_RS03655

15. UDPglucoseNAD+ oxidoreductase (UDPGDr), EC 1.1.1.22
   Water + 2 Nicotinamide adenine dinucleotide + UDPglucose ⇌ 3 proton + 2 Nicotinamide adenine dinucleotide - reduced + UDP-D-glucuronate  (cytosol)
   Genes: SPB_RS10765 or SPB_RS10765 [WP_003104371.1]

16. xylose isomerase (XYLI1), EC 5.3.1.5
   aldehydo-D-xylose ⇌ D-xylulose  (cytosol)
   Genes: SPB_RS10715 [WP_003105243.1] or SPB_RS10715

Genes: kduI, SPB_RS05755, SPB_RS03840, SPB_RS02715, manA, SPB_RS06610, SPB_RS05325, SPB_RS06620, SPB_RS01655, pth, udk, SPB_RS05190, 873447.3.1380_38.peg, SPB_RS10600, SPB_RS03655, SPB_RS10765, SPB_RS10715